bin1 (pavan-kumar-s/community_modelling): adenine and adenosine salvage I
Organism: an organism or community that the file does not name
15 reactions and 5 genes.

- Phosphate + Adenosine <=> Adenine + Ribose 1-phosphate in the cytosol. Adenosine:phosphate alpha-D-ribosyltransferase (EC 2.4.2.1), encoded by NODE_2_5461_4733.
- Adenine + PRPP => PPi + H+ + AMP in the cytosol. AMP:diphosphate phospho-D-ribosyltransferase (EC 2.4.2.8), encoded by NODE_3_235117_235665 or NODE_5_306915_307448.
- Phosphate + Deoxyadenosine <=> Adenine + deoxyribose-1-phosphate in the cytosol. Deoxyadenosine:orthophosphate ribosyltransferase (EC 2.4.2.1), encoded by NODE_2_5461_4733.
- Phosphate + Deoxyguanosine <=> Guanine + deoxyribose-1-phosphate in the cytosol. Deoxyguanosine:orthophosphate ribosyltransferase (EC 2.4.2.1), encoded by NODE_2_5461_4733 or NODE_5_104003_105199.
- PRPP + Guanine => PPi + H+ + GMP in the cytosol. GMP:diphosphate 5-phospho-alpha-D-ribosyltransferase (EC 2.4.2.8), encoded by NODE_3_235117_235665 or NODE_3_28317_28763 or NODE_5_306915_307448.
- Phosphate + Guanosine <=> Ribose 1-phosphate + Guanine in the cytosol. guanosine:phosphate alpha-D-ribosyltransferase (EC 2.4.2.1), encoded by NODE_2_5461_4733.
- Phosphate + Inosine <=> Ribose 1-phosphate + HYXN in the cytosol. inosine:phosphate alpha-D-ribosyltransferase (EC 2.4.2.1), encoded by NODE_2_5461_4733.
- Phosphate + Deoxyinosine <=> HYXN + deoxyribose-1-phosphate in the cytosol. Deoxyinosine:orthophosphate ribosyltransferase (EC 2.4.2.1), encoded by NODE_2_5461_4733 or NODE_5_104003_105199.
- Phosphate + Deoxyuridine <=> Uracil + deoxyribose-1-phosphate in the cytosol. deoxyuridine:orthophosphate 2-deoxy-D-ribosyltransferase (EC 2.4.2.1), encoded by NODE_2_5461_4733 or NODE_5_104003_105199.
- Phosphate + Nebularine <=> Ribose 1-phosphate + Purine in the cytosol. purine-nucleoside:phosphate ribosyltransferase (EC 2.4.2.1), encoded by NODE_2_5461_4733.
- Phosphate + N-Ribosylnicotinamide => H+ + Nicotinamide + Ribose 1-phosphate in the cytosol. N-Ribosylnicotinamide:orthophosphate ribosyltransferase (EC 2.4.2.1), encoded by NODE_2_5461_4733.
- Phosphate + Nicotinate D-ribonucleoside => H+ + Ribose 1-phosphate + Niacin in the cytosol. Nicotinate D-ribonucleoside:orthophosphate ribosyltransferase (EC 2.4.2.1), encoded by NODE_2_5461_4733.
- Phosphate + Xanthosine => Ribose 1-phosphate + XAN in the cytosol. Xanthosine:orthophosphate ribosyltransferase (EC 2.4.2.1), encoded by NODE_2_5461_4733.
- PRPP + 5-Amino-4-imidazolecarboxyamide => PPi + H+ + AICAR in the cytosol. 1-(5'-Phosphoribosyl)-5-amino-4-imidazolecarboxamide:pyrophosphate phosphoribosyltransferase (EC 2.4.2.7), encoded by NODE_3_235117_235665.
- PPi + H+ + AICAR <=> PRPP + C04051 in the cytosol. adenine phosphoribosyltransferase (EC 2.4.2.7), encoded by NODE_3_235117_235665.

Genes: NODE_3_235117_235665, NODE_5_306915_307448, NODE_3_28317_28763, NODE_2_5461_4733, NODE_5_104003_105199